AGORA2 Escherichia coli IAI1: Purine synthesis
Organism: Escherichia coli IAI1
13 reactions and 14 genes.

1. adenylsuccinate lyase, EC 4.3.2.2
   N6-(1,2-Dicarboxyethyl)-AMP <=> AMP + Fumarate  (cytosol)
   Genes: (WP_000423729.1 or ECIAI1_RS05965) or (WP_000423729.1 or ECIAI1_RS05965)

2. adenylosuccinate lyase, EC 4.3.2.2
   (S)-2-[5-Amino-1-(5-phospho-D-ribosyl)imidazole-4-carboxamido]succinate <=> 5-Amino-1-(5-Phospho-D-ribosyl)imidazole-4-carboxamide + Fumarate  (cytosol)
   Genes: (ECIAI1_RS05965 or WP_000423729.1) or (ECIAI1_RS05965 or WP_000423729.1)

3. Phosphoribosylaminoimidazolecarboxamide Formyltransferase, EC 2.1.2.3
   10-Formyltetrahydrofolate + 5-Amino-1-(5-Phospho-D-ribosyl)imidazole-4-carboxamide <=> 5-Formamido-1-(5-phospho-D-ribosyl)imidazole-4-carboxamide + 5,6,7,8-Tetrahydrofolate  (cytosol)
   Genes: 585034.5.4103_12.peg

4. IMP Cyclohydrolase, EC 2.1.2.3, 3.5.4.10
   Water + IMP <=> 5-Formamido-1-(5-phospho-D-ribosyl)imidazole-4-carboxamide  (cytosol)
   Genes: 585034.5.4103_12.peg

5. Glutamine Phosphoribosyldiphosphate Amidotransferase, EC 2.4.2.14
   L-glutamine + Water + 5-Phospho-alpha-D-ribose 1-diphosphate => L-glutamate + Diphosphate + 5-Phospho-beta-D-ribosylamine  (cytosol)
   Genes: 585034.5.2353.peg

6. phosphoribosylglycinamide synthetase, EC 6.3.4.13
   ATP + Glycine + 5-Phospho-beta-D-ribosylamine => ADP + N1-(5-Phospho-D-ribosyl)glycinamide + proton + hydrogenphosphate  (cytosol)
   Genes: 585034.5.4102.peg

7. phosphoribosylglycinamide formyltransferase, irreversible, EC 2.1.2.2
   10-Formyltetrahydrofolate + N1-(5-Phospho-D-ribosyl)glycinamide => N2-Formyl-N1-(5-phospho-D-ribosyl)glycinamide + proton + 5,6,7,8-Tetrahydrofolate  (cytosol)
   Genes: 585034.5.1891_4.peg or 585034.5.2519_3.peg

8. Phosphoribosylformylglycinamidine Synthase, EC 6.3.5.3
   ATP + N2-Formyl-N1-(5-phospho-D-ribosyl)glycinamide + L-glutamine + Water => ADP + 2-(Formamido)-N1-(5-phospho-D-ribosyl)acetamidine + L-glutamate + proton + hydrogenphosphate  (cytosol)
   Genes: 585034.5.2580_5_6.peg or 585034.5.2580_5_6.peg

9. phosphoribosylaminoimidazole synthase, EC 6.3.3.1
   ATP + 2-(Formamido)-N1-(5-phospho-D-ribosyl)acetamidine => ADP + 5-amino-1-(5-phospho-D-ribosyl)imidazole + 2 proton + hydrogenphosphate  (cytosol)
   Genes: 585034.5.2518_8.peg

10. Phosphoribosylaminoimidazole carboxylase, EC 4.1.1.21
   5-amino-1-(5-phospho-D-ribosyl)imidazole + ATP + Bicarbonate => 5-amino-1-(5-phospho-D-ribosyl)imidazole-4-carboxylate + ADP + proton + hydrogenphosphate  (cytosol)
   Genes: 585034.5.521_9.peg

11. phosphoribosylaminoimidazolesuccinocarboxamide synthase, EC 6.3.2.6
   5-amino-1-(5-phospho-D-ribosyl)imidazole-4-carboxylate + L-aspartate + ATP => (S)-2-[5-Amino-1-(5-phospho-D-ribosyl)imidazole-4-carboxamido]succinate + ADP + proton + hydrogenphosphate  (cytosol)
   Genes: 585034.5.2492_10.peg

12. GAR transformylase-T, EC 2.1.2.-
   ATP + Formate + N1-(5-Phospho-D-ribosyl)glycinamide => ADP + N2-Formyl-N1-(5-phospho-D-ribosyl)glycinamide + proton + hydrogenphosphate  (cytosol)
   Genes: ECIAI1_RS09705 or WP_000173493.1

13. Insosine Kinase, EC 2.7.1.73
   ATP + Inosine => ADP + proton + IMP  (cytosol)
   Genes: ECIAI1_RS02395